PR_BR_Cellulose (itsamit/BovineGut): Sphingolipid metabolism
Organism: an organism or community that the file does not name
7 reactions and 31 genes.
The model file names no subsystems; reactions are grouped by the subsystem or pathway that their identifiers have in BiGG, VMH, KEGG or MetaCyc, so a group may be only a fragment of its pathway.

- LacCer + H2O <=> Galactose + Glucocerebroside in the c0br. beta-D-Galactosyl-1,4-beta-D-glucosylceramide galactohydrolase (EC 3.2.1.23), encoded by fig|6666666.1104739.peg.1930 or fig|6666666.1104739.peg.1436 or fig|6666666.1104739.peg.1735 or fig|6666666.1104739.peg.1291.
- H2O + LacCer <=> beta D-Galactose + Glucocerebroside in the c0br. beta-D-Galactosyl-1,4-beta-D-glucosylceramide galactohydrolase (EC 3.2.1.23), encoded by fig|6666666.1104739.peg.1436 or fig|6666666.1104739.peg.1291 or fig|6666666.1104739.peg.1735 or fig|6666666.1104739.peg.1930.
- Neu5Ac + Cerebroside <=> GM4 + H2O in the c0br. Acylneuraminyl hydrolase (EC 3.2.1.18), encoded by fig|6666666.1104739.peg.1113 or fig|6666666.1104739.peg.1313 or fig|6666666.1104739.peg.1311 or fig|6666666.1104739.peg.1251 or fig|6666666.1104739.peg.1312.
- H2O + LacCer <=> Galactose + Glucocerebroside in the c0pr. beta-D-Galactosyl-1,4-beta-D-glucosylceramide galactohydrolase (EC 3.2.1.23), encoded by fig|6666666.670881.peg.1651 or fig|6666666.670881.peg.2892 or fig|6666666.670881.peg.2010 or fig|6666666.670881.peg.1140 or fig|6666666.670881.peg.714 or fig|6666666.670881.peg.713 or fig|6666666.670881.peg.1679 or fig|6666666.670881.peg.1545 or fig|6666666.670881.peg.1600 or fig|6666666.670881.peg.78.
- H2O + LacCer <=> beta D-Galactose + Glucocerebroside in the c0pr. beta-D-Galactosyl-1,4-beta-D-glucosylceramide galactohydrolase (EC 3.2.1.23), encoded by fig|6666666.670881.peg.1600 or fig|6666666.670881.peg.78 or fig|6666666.670881.peg.2892 or fig|6666666.670881.peg.1651 or fig|6666666.670881.peg.1679 or fig|6666666.670881.peg.1545 or fig|6666666.670881.peg.713 or fig|6666666.670881.peg.1140 or fig|6666666.670881.peg.714 or fig|6666666.670881.peg.2010.
- Sphingomyelin + H2O <=> Ceramide + Phosphocholine + H+ in the c0pr. Sphingomyelin cholinephosphohydrolase (EC 3.1.4.12), encoded by fig|6666666.670881.peg.1379.
- Neu5Ac + Cerebroside <=> GM4 + H2O in the c0pr. Acylneuraminyl hydrolase (EC 3.2.1.18), encoded by fig|6666666.670881.peg.2910 or fig|6666666.670881.peg.2057 or fig|6666666.670881.peg.2853 or fig|6666666.670881.peg.2420 or fig|6666666.670881.peg.2040 or fig|6666666.670881.peg.422 or fig|6666666.670881.peg.2775 or fig|6666666.670881.peg.2709 or fig|6666666.670881.peg.2814 or fig|6666666.670881.peg.1909 or fig|6666666.670881.peg.1233.

Genes: fig|6666666.1104739.peg.1930, fig|6666666.1104739.peg.1436, fig|6666666.1104739.peg.1735, fig|6666666.1104739.peg.1291, fig|6666666.1104739.peg.1113, fig|6666666.1104739.peg.1313, fig|6666666.1104739.peg.1311, fig|6666666.1104739.peg.1251, fig|6666666.1104739.peg.1312, fig|6666666.670881.peg.1651, fig|6666666.670881.peg.2892, fig|6666666.670881.peg.2010, fig|6666666.670881.peg.1140, fig|6666666.670881.peg.714, fig|6666666.670881.peg.713, fig|6666666.670881.peg.1679, fig|6666666.670881.peg.1545, fig|6666666.670881.peg.1600, fig|6666666.670881.peg.78, fig|6666666.670881.peg.1379, fig|6666666.670881.peg.2910, fig|6666666.670881.peg.2057, fig|6666666.670881.peg.2853, fig|6666666.670881.peg.2420, fig|6666666.670881.peg.2040, fig|6666666.670881.peg.422, fig|6666666.670881.peg.2775, fig|6666666.670881.peg.2709, fig|6666666.670881.peg.2814, fig|6666666.670881.peg.1909, fig|6666666.670881.peg.1233